The Consensus Genome-Scale Metabolic Model of Yeast (hongzhonglu/digital_cell_course): Folate biosynthesis
Organism: Saccharomyces cerevisiae S288C
11 reactions and 10 genes.

1. 4-amino-4-deoxychorismate synthase (r_0066), EC 2.6.1.85
   chorismate + L-glutamine -> 4-amino-4-deoxychorismate + L-glutamate  (cytoplasm)
   Genes: ABZ1 [YNR033W]

2. 4-aminobenzoate synthase (r_0067), EC 4.1.3.38
   4-amino-4-deoxychorismate -> 4-aminobenzoate + H+ + pyruvate  (cytoplasm)
   Genes: ABZ2 [YMR289W]

3. dihydrofolate synthase (r_0346), EC 6.3.2.12
   7,8-dihydropteroate + ATP + L-glutamate -> ADP + dihydrofolic acid + H+ + phosphate  (cytoplasm)
   Genes: FOL3 [YMR113W]
   Evidence: PMID 11731153
   Note: MetaNetX ID curated (PR #220)

4. dihydrofolate reductase (r_0344), EC 1.5.1.3
   dihydrofolic acid + H+ + NADPH -> NADP(+) + THF  (cytoplasm)
   Genes: DFR1 [YOR236W]

5. tetrahydrofolate:L-glutamate gamma-ligase (ADP-forming) (r_1031), EC 6.3.2.17
   ATP + L-glutamate + THF <-> 5,6,7,8-tetrahydrofolyl-L-glutamic acid + ADP + H+ + phosphate  (cytoplasm)
   Genes: RMA1 [YKL132C] or MET7 [YOR241W]
   Evidence: PMID 10799479, 21190580
   Note: MetaNetX ID curated (PR #220)

6. dihydroneopterin aldolase (r_0347), EC 2.5.1.15, 2.7.6.3, 4.1.2.25
   7,8-dihydroneopterin -> 2-amino-6-(hydroxymethyl)-7,8-dihydropteridin-4-ol + glycolaldehyde  (mitochondrion)
   Genes: FOL1 [YNL256W]

7. dihydropteroate synthase (r_0350), EC 2.5.1.15, 2.7.6.3, 4.1.2.25
   2-amino-6-(hydroxymethyl)-7,8-dihydropteridin-4-ol + 4-aminobenzoate -> 7,8-dihydropteroate + H2O  (mitochondrion)
   Genes: FOL1 [YNL256W]
   Note: MetaNetX ID curated (PR #220)

8. GTP cyclohydrolase I (r_0524), EC 3.5.4.16
   GTP + H2O -> 7,8-dihydroneopterin 3'-triphosphate + formate + H+  (cytoplasm)
   Genes: FOL2 [YGR267C]

9. alkaline phosphatase (dihydroneopterin) (r_0188), EC 3.1.3.1, 3.1.3.54, 3.1.7.6
   7,8-dihydroneopterin 3'-triphosphate + 3 H2O -> 7,8-dihydroneopterin + 2 H+ + 3 phosphate  (cytoplasm)
   Genes: PHO8 [YDR481C]
   Note: MetaNetX ID curated (PR #220)

10. dihydroneopterin triphosphate pyrophosphatase (r_1744)
   7,8-dihydroneopterin 3'-triphosphate + H2O -> 7,8-dihydroneopterin 3'-phosphate + diphosphate + H+  (cytoplasm)

11. dihydroneopterin monophosphate dephosphorylase (r_0348), EC 3.6.-.-
   7,8-dihydroneopterin 3'-phosphate + H2O -> 7,8-dihydroneopterin + phosphate  (cytoplasm)
   Genes: GET3 [YDL100C]
   Note: MetaNetX ID curated (PR #220)